AGORA2 Staphylococcus epidermidis NIH05005: Glycerophospholipid metabolism (part 1 of 2)
Organism: Staphylococcus epidermidis NIH05005
174 reactions and 69 genes.

reaction | equation | compartment | EC | gene rule | PMID
14-methyl-hexa-decanoyl-ACP[acyl-carrier-protein] transferase | 14-methyl-hexa-decanoyl-ACP + Coenzyme A <=> acyl carrier protein + fa12coa,Anteiso-C17:0 CoA Anteisoheptadecanoyl-CoA | cytosol | 2.3.1.180 | WP_002469385.1 or HMPREF9974_RS07415 | -
2-methylbutanoyl-CoA[acyl-carrier-protein] transferase | 2-methylbutanoyl-CoA(4-) + acyl carrier protein <=> 2-methylbutanoyl-ACP,2-methylbutyryl-ACP + Coenzyme A | cytosol | 2.3.1.180 | WP_002469385.1 or HMPREF9974_RS07415 | -
12-methyl-tetra-decanoyl-ACP[acyl-carrier-protein] transferase | 12-methyl-tetra-decanoyl-ACP + Coenzyme A <=> acyl carrier protein + fa4coa,Anteiso-C15:0 CoA Anteisopentadecanoyl-CoA | cytosol | 2.3.1.180 | WP_002469385.1 or HMPREF9974_RS07415 | -
2-methylpropionyl-CoA[acyl-carrier-protein] transferase | acyl carrier protein + isobutyryl-CoA(4-) <=> 2-methylpropionyl-ACP,isobutyryl-ACP + Coenzyme A | cytosol | 2.3.1.180 | HMPREF9974_RS07415 or WP_002469385.1 | -
14-methyl-pentadecanoyl-ACP[acyl-carrier-protein] transferase | 14-methyl-pentadecanoyl-ACP + Coenzyme A <=> acyl carrier protein + fa6coa,Iso-C16:0 CoA Isohexadecanoyl-CoA | cytosol | 2.3.1.180 | WP_002469385.1 or HMPREF9974_RS07415 | -
15-methyl-hexa-decanoyl-ACP[acyl-carrier-protein] transferase | 15-methyl-hexa-decanoyl-ACP + Coenzyme A <=> acyl carrier protein + fa11coa, Iso-C17:0 CoA Isoheptadecanoyl-CoA | cytosol | 2.3.1.180 | HMPREF9974_RS07415 or WP_002469385.1 | -
13-methyl-tetra-decanoyl-ACP[acyl-carrier-protein] transferase | 13-methyl-tetra-decanoyl-ACP + Coenzyme A <=> acyl carrier protein + fa3coa,Iso-C15:0 CoA Isopentadecanoyl-CoA | cytosol | 2.3.1.180 | HMPREF9974_RS07415 or WP_002469385.1 | -
12-methyl-tridecanoyl-ACP[acyl-carrier-protein] transferase | 12-methyl-tridecanoyl-ACP + Coenzyme A <=> acyl carrier protein + fa1coa,Iso-C14:0 CoA Isotetradecanoyl-CoA | cytosol | 2.3.1.180 | WP_002469385.1 or HMPREF9974_RS07415 | -
3-methylbutanoyl-CoA[acyl-carrier-protein] transferase | acyl carrier protein + Isovaleryl-CoA <=> 3-methylbutanoyl-ACP,isovaleryl-ACP + Coenzyme A | cytosol | 2.3.1.180 | HMPREF9974_RS07415 or WP_002469385.1 | -
hexadecanoyl-ACP[acyl-carrier-protein] transferase | Coenzyme A + Palmitoyl-ACP (n-C16:0ACP) <=> acyl carrier protein + Palmitoyl-CoA (n-C16:0CoA) | cytosol | 2.3.1.180 | HMPREF9974_RS07415 or WP_002469385.1 | -
stearyl-ACP[acyl-carrier-protein] transferase | Coenzyme A + Octadecanoyl-ACP (n-C18:0ACP) <=> acyl carrier protein + Stearoyl-CoA (n-C18:0CoA) | cytosol | 2.3.1.180 | WP_002469385.1 or HMPREF9974_RS07415 | -
tetradecanoyl-ACP[acyl-carrier-protein] transferase | Coenzyme A + Myristoyl-ACP (n-C14:0ACP) <=> acyl carrier protein + Tetradecanoyl-CoA (n-C14:0CoA) | cytosol | 2.3.1.180 | HMPREF9974_RS07415 or WP_002469385.1 | -
myristoyl-1-acylglycerol-3-phosphate O-acyltransferase | 1-tetradecanoyl-sn-glycerol 3-phosphate + Tetradecanoyl-CoA (n-C14:0CoA) => Coenzyme A + 1,2-ditetradecanoyl-sn-glycerol 3-phosphate | cytosol | 2.3.1.51 | EQW00_RS05675 or HMPREF9974_RS03410 | -
CDP-diacylglycerol synthetase (n-C14:0) | CTP + proton + 1,2-ditetradecanoyl-sn-glycerol 3-phosphate => CDP-1,2-ditetradecanoylglycerol + Diphosphate | cytosol | 2.7.7.41 | HMPREF9974_RS07565 or EQW00_RS07940 | -
Phosphatidylglycerol synthase (n-C14:0) | CDP-1,2-ditetradecanoylglycerol + Glycerol 3-phosphate => CMP + proton + Phosphatidylglycerophosphate (ditetradecanoyl, n-C14:0) | cytosol | 2.7.8.5 | pgsA or HMPREF9974_RS07675 | -
stearoyl-1-acylglycerol-3-phosphate O-acyltransferase | 1-octadecanoyl-sn-glycerol 3-phosphate + Stearoyl-CoA (n-C18:0CoA) => Coenzyme A + 1,2-dioctadecanoyl-sn-glycerol 3-phosphate | cytosol | 2.3.1.51 | HMPREF9974_RS03410 or EQW00_RS05675 | -
CDP-diacylglycerol synthetase (n-C18:0) | CTP + proton + 1,2-dioctadecanoyl-sn-glycerol 3-phosphate => CDP-1,2-dioctadecanoylglycerol + Diphosphate | cytosol | 2.7.7.41 | EQW00_RS07940 or HMPREF9974_RS07565 | -
Phosphatidylglycerol synthase (n-C18:0) | CDP-1,2-dioctadecanoylglycerol + Glycerol 3-phosphate => CMP + proton + Phosphatidylglycerophosphate (dioctadecanoyl, n-C18:0) | cytosol | 2.7.8.5 | pgsA or HMPREF9974_RS07675 | -
phosphatidylglycerol phosphate phosphatase (n-C18:0) | Water + Phosphatidylglycerophosphate (dioctadecanoyl, n-C18:0) => Phosphatidylglycerol (dioctadecanoyl, n-C18:0) + hydrogenphosphate | cytosol | 3.1.3.27 | - | -
stearoyl-cardiolipin synthase | 2 Phosphatidylglycerol (dioctadecanoyl, n-C18:0) <=> cardiolipin (tetraoctadecanoyl, n-C18:0) + Glycerol | cytosol | 2.7.8.- | HMPREF9974_RS03005 | -
myristoyl-cardiolipin synthase | 2 Phosphatidylglycerol (ditetradecanoyl, n-C14:0) <=> cardiolipin (tetratetradecanoyl, n-C14:0) + Glycerol | cytosol | 2.7.8.- | HMPREF9974_RS03005 | -
palmitoyl-cardiolipin synthase | 2 Phosphatidylglycerol (dihexadecanoyl, n-C16:0) <=> cardiolipin (tetrahexadecanoyl, n-C16:0) + Glycerol | cytosol | 2.7.8.- | HMPREF9974_RS03005 | -
anteisopentadecanoyl-cardiolipin synthase | 2 Phosphatidylglycerol (12-methyl-tetradecanoyl, anteiso-C15) <=> cardiolipin (12-methyl-tetradecanoyl, anteiso-C15) + Glycerol | cytosol | 2.7.8.- | HMPREF9974_RS03005 | -
anteisoheptadecanoyl-cardiolipin synthase | 2 Phosphatidylglycerol (14-methyl-hexadecanoyl, anteiso-C17) <=> cardiolipin (14-methyl-hexadecanoyl, anteiso-C17) + Glycerol | cytosol | 2.7.8.- | HMPREF9974_RS03005 | -
isotetradecanoyl-cardiolipin synthase | 2 Phosphatidylglycerol (12-methyltridecanoyl, iso-C14) <=> cardiolipin (12-methyl-tridecanoyl, iso-C14) + Glycerol | cytosol | 2.7.8.- | HMPREF9974_RS03005 | -
isopentadecanoyl-cardiolipin synthase | 2 Phosphatidylglycerol (13-methyltetradecanoyl, iso-C15) <=> cardiolipin (13-methyl-tetradecanoyl, iso-C15) + Glycerol | cytosol | 2.7.8.- | HMPREF9974_RS03005 | -
isohexadecanoyl-cardiolipin synthase | 2 Phosphatidylglycerol (14-methylpentadecanoyl, iso-C16) <=> cardiolipin (14-methyl-pentadecanoyl, iso-C16) + Glycerol | cytosol | 2.7.8.- | HMPREF9974_RS03005 | -
isoheptadecanoyl-cardiolipin synthase | 2 Phosphatidylglycerol (15-methyl-hexadecanoyl, iso-C17) <=> cardiolipin (15-methyl-hexadecanoyl, iso-C17) + Glycerol | cytosol | 2.7.8.- | HMPREF9974_RS03005 | -
Glycerol dehydrogenase | Glycerol + Nicotinamide adenine dinucleotide => glycerone + proton + Nicotinamide adenine dinucleotide - reduced | cytosol | 1.1.1.6 | (WP_002504014.1 or HMPREF9974_RS05895) or (HMPREF9974_RS05895 or WP_002504014.1) | -
Glycerol Kinase | ATP + Glycerol => ADP + Glycerol 3-phosphate + proton | cytosol | 2.7.1.30 | glpK or HMPREF9974_RS07760 | -
glycerol-3-phosphate acyltransferase (C12:0) | Dodecanoyl-ACP (n-C12:0ACP) + Glycerol 3-phosphate => 1-acyl-sn-glycerol 3-phosphate(2-) + acyl carrier protein | cytosol | 2.3.1.15 | plsY or (HMPREF9974_RS08010 and HMPREF9974_RS07410) | -
1-tetradecanoyl-sn-glycerol 3-phosphate O-acyltransferase (n-C12:0) | 1-acyl-sn-glycerol 3-phosphate(2-) + Dodecanoyl-ACP (n-C12:0ACP) => acyl carrier protein + 1,2-didodecanoyl-sn-glycerol 3-phosphate | cytosol | 2.3.1.51 | HMPREF9974_RS03410 or EQW00_RS05675 | -
CDP-diacylglycerol synthetase (n-C12:0) | CTP + proton + 1,2-didodecanoyl-sn-glycerol 3-phosphate => CDP-1,2-didodecanoylglycerol + Diphosphate | cytosol | 2.7.7.41 | HMPREF9974_RS07565 or EQW00_RS07940 | -
Phosphatidylglycerol synthase (n-C12:0) | CDP-1,2-didodecanoylglycerol + Glycerol 3-phosphate => CMP + proton + Phosphatidylglycerophosphate (didodecanoyl, n-C12:0) | cytosol | 2.7.8.5 | HMPREF9974_RS07675 or pgsA | -
Lysophospholipase L1 (2-acylglycerophosphotidate, n-C12:0) | 1-acyl-sn-glycerol 3-phosphate(2-) + Water => laurate + Glycerol 3-phosphate + proton | cytosol | 3.1.1.5 | WP_000558975.1 or WP_002484455.1 or HMPREF9974_RS00920 or EQW00_RS07735 or HMPREF9974_RS07770 or HMPREF9974_RS03255 | -
glycerol-3-phosphate acyltransferase (C14:0) | Glycerol 3-phosphate + Myristoyl-ACP (n-C14:0ACP) => 1-tetradecanoyl-sn-glycerol 3-phosphate + acyl carrier protein | cytosol | 2.3.1.15 | plsY or (HMPREF9974_RS08010 and HMPREF9974_RS07410) | -
1-tetradecanoyl-sn-glycerol 3-phosphate O-acyltransferase (n-C14:0) | 1-tetradecanoyl-sn-glycerol 3-phosphate + Myristoyl-ACP (n-C14:0ACP) => acyl carrier protein + 1,2-ditetradecanoyl-sn-glycerol 3-phosphate | cytosol | 2.3.1.51 | EQW00_RS05675 or HMPREF9974_RS03410 | -
Lysophospholipase L1 (2-acylglycerophosphotidate, n-C14:0) | 1-tetradecanoyl-sn-glycerol 3-phosphate + Water => Glycerol 3-phosphate + proton + tetradecanoate (n-C14:0) | cytosol | 3.1.1.5 | EQW00_RS07735 or HMPREF9974_RS07770 or HMPREF9974_RS03255 or WP_000558975.1 or WP_002484455.1 or HMPREF9974_RS00920 | -
glycerol-3-phosphate acyltransferase (C14:1) | Glycerol 3-phosphate + cis-tetradec-7-enoyl-[acyl-carrier protein] (n-C14:1) => 1-tetradec-7-enoyl-sn-glycerol 3-phosphate + acyl carrier protein | cytosol | 2.3.1.15 | plsY or (HMPREF9974_RS08010 and HMPREF9974_RS07410) | -
1-tetradec-7-enoyl-sn-glycerol 3-phosphate O-acyltransferase (n-C14:1) | 1-tetradec-7-enoyl-sn-glycerol 3-phosphate + cis-tetradec-7-enoyl-[acyl-carrier protein] (n-C14:1) => acyl carrier protein + 1,2-ditetradec-7-enoyl-sn-glycerol 3-phosphate | cytosol | 2.3.1.51 | HMPREF9974_RS03410 or EQW00_RS05675 | -
CDP-diacylglycerol synthetase (n-C14:1) | CTP + proton + 1,2-ditetradec-7-enoyl-sn-glycerol 3-phosphate => CDP-1,2-ditetradec-7-enoylglycerol + Diphosphate | cytosol | 2.7.7.41 | HMPREF9974_RS07565 or EQW00_RS07940 | -
Phosphatidylglycerol synthase (n-C14:1) | CDP-1,2-ditetradec-7-enoylglycerol + Glycerol 3-phosphate => CMP + proton + Phosphatidylglycerophosphate (ditetradec-7-enoyl, n-C14:1) | cytosol | 2.7.8.5 | HMPREF9974_RS07675 or pgsA | -
Lysophospholipase L1 (2-acylglycerophosphotidate, n-C14:1) | 1-tetradec-7-enoyl-sn-glycerol 3-phosphate + Water => Glycerol 3-phosphate + proton + tetradecenoate (n-C14:1) | cytosol | 3.1.1.5 | HMPREF9974_RS00920 or WP_002484455.1 or WP_000558975.1 or HMPREF9974_RS03255 or HMPREF9974_RS07770 or EQW00_RS07735 | -
glycerol-3-phosphate acyltransferase (C16:0) | Glycerol 3-phosphate + Palmitoyl-ACP (n-C16:0ACP) => 1-hexadecanoyl-sn-glycerol 3-phosphate + acyl carrier protein | cytosol | 2.3.1.15 | plsY or (HMPREF9974_RS07410 and HMPREF9974_RS08010) | -
palmitoyl-1-acylglycerol-3-phosphate O-acyltransferase | 1-hexadecanoyl-sn-glycerol 3-phosphate + Palmitoyl-CoA (n-C16:0CoA) => Coenzyme A + 1,2-dihexadecanoyl-sn-glycerol 3-phosphate | cytosol | 2.3.1.51 | EQW00_RS05675 or HMPREF9974_RS03410 | -
CDP-diacylglycerol synthetase (n-C16:0) | CTP + proton + 1,2-dihexadecanoyl-sn-glycerol 3-phosphate => CDP-1,2-dihexadecanoylglycerol + Diphosphate | cytosol | 2.7.7.41 | EQW00_RS07940 or HMPREF9974_RS07565 | -
Phosphatidylglycerol synthase (n-C16:0) | CDP-1,2-dihexadecanoylglycerol + Glycerol 3-phosphate => CMP + proton + Phosphatidylglycerophosphate (dihexadecanoyl, n-C16:0) | cytosol | 2.7.8.5 | HMPREF9974_RS07675 or pgsA | -
1-hexadecanoyl-sn-glycerol 3-phosphate O-acyltransferase (n-C16:0) | 1-hexadecanoyl-sn-glycerol 3-phosphate + Palmitoyl-ACP (n-C16:0ACP) => acyl carrier protein + 1,2-dihexadecanoyl-sn-glycerol 3-phosphate | cytosol | 2.3.1.51 | HMPREF9974_RS03410 or EQW00_RS05675 | -
Lysophospholipase L1 (2-acylglycerophosphotidate, n-C16:0) | 1-hexadecanoyl-sn-glycerol 3-phosphate + Water => Glycerol 3-phosphate + proton + Hexadecanoate (n-C16:0) | cytosol | 3.1.1.5 | HMPREF9974_RS00920 or WP_002484455.1 or WP_000558975.1 or HMPREF9974_RS03255 or HMPREF9974_RS07770 or EQW00_RS07735 | -
glycerol-3-phosphate acyltransferase (C16:1) | Glycerol 3-phosphate + cis-hexadec-9-enoyl-[acyl-carrier protein] (n-C16:1) => 1-hexadec-9-enoyl-sn-glycerol 3-phosphate + acyl carrier protein | cytosol | 2.3.1.15 | plsY or (HMPREF9974_RS08010 and HMPREF9974_RS07410) | -
1-hexadec-7-enoyl-sn-glycerol 3-phosphate O-acyltransferase (n-C16:1) | 1-hexadec-9-enoyl-sn-glycerol 3-phosphate + cis-hexadec-9-enoyl-[acyl-carrier protein] (n-C16:1) => acyl carrier protein + 1,2-dihexadec-9-enoyl-sn-glycerol 3-phosphate | cytosol | 2.3.1.51 | EQW00_RS05675 or HMPREF9974_RS03410 | -
CDP-diacylglycerol synthetase (n-C16:1) | CTP + proton + 1,2-dihexadec-9-enoyl-sn-glycerol 3-phosphate => CDP-1,2-dihexadec-9-enoylglycerol + Diphosphate | cytosol | 2.7.7.41 | EQW00_RS07940 or HMPREF9974_RS07565 | -
Phosphatidylglycerol synthase (n-C16:1) | CDP-1,2-dihexadec-9-enoylglycerol + Glycerol 3-phosphate => CMP + proton + Phosphatidylglycerophosphate (dihexadec-9-enoyl, n-C16:1) | cytosol | 2.7.8.5 | HMPREF9974_RS07675 or pgsA | -
Lysophospholipase L1 (2-acylglycerophosphotidate, n-C16:1) | 1-hexadec-9-enoyl-sn-glycerol 3-phosphate + Water => Glycerol 3-phosphate + proton + Hexadecenoate (n-C16:1) | cytosol | 3.1.1.5 | HMPREF9974_RS07770 or HMPREF9974_RS03255 or EQW00_RS07735 or WP_002484455.1 or HMPREF9974_RS00920 or WP_000558975.1 | -
glycerol-3-phosphate acyltransferase (C18:0) | Glycerol 3-phosphate + Octadecanoyl-ACP (n-C18:0ACP) => 1-octadecanoyl-sn-glycerol 3-phosphate + acyl carrier protein | cytosol | 2.3.1.15 | plsY or (HMPREF9974_RS07410 and HMPREF9974_RS08010) | -
1-octadecanoyl-sn-glycerol 3-phosphate O-acyltransferase (n-C18:0) | 1-octadecanoyl-sn-glycerol 3-phosphate + Octadecanoyl-ACP (n-C18:0ACP) => acyl carrier protein + 1,2-dioctadecanoyl-sn-glycerol 3-phosphate | cytosol | 2.3.1.51 | HMPREF9974_RS03410 or EQW00_RS05675 | -
Phosphatidate phosphatase (n-C18:0) | Water + 1,2-dioctadecanoyl-sn-glycerol 3-phosphate => 1,2-Diacyl-sn-glycerol (dioctadecanoyl, n-C18:0) + hydrogenphosphate | cytosol | 3.1.3.4 | - | -
diacylglycerol kinase (n-C18:0) | 1,2-Diacyl-sn-glycerol (dioctadecanoyl, n-C18:0) + ATP => ADP + proton + 1,2-dioctadecanoyl-sn-glycerol 3-phosphate | cytosol | 2.7.1.107 | HMPREF9974_RS08685 or WP_001830377.1 or EQW00_RS06400 | -
Lysophospholipase L1 (2-acylglycerophosphotidate, n-C18:0) | 1-octadecanoyl-sn-glycerol 3-phosphate + Water => Glycerol 3-phosphate + proton + octadecanoate (n-C18:0) | cytosol | 3.1.1.5 | WP_000558975.1 or HMPREF9974_RS00920 or WP_002484455.1 or EQW00_RS07735 or HMPREF9974_RS03255 or HMPREF9974_RS07770 | -
glycerol-3-phosphate acyltransferase (C18:1) | Glycerol 3-phosphate + cis-octadec-11-enoyl-[acyl-carrier protein] (n-C18:1) => 1-octadec-11-enoyl-sn-glycerol 3-phosphate + acyl carrier protein | cytosol | 2.3.1.15 | plsY or (HMPREF9974_RS07410 and HMPREF9974_RS08010) | -
1-octadec-7-enoyl-sn-glycerol 3-phosphate O-acyltransferase (n-C18:1) | 1-octadec-11-enoyl-sn-glycerol 3-phosphate + cis-octadec-11-enoyl-[acyl-carrier protein] (n-C18:1) => acyl carrier protein + 1,2-dioctadec-11-enoyl-sn-glycerol 3-phosphate | cytosol | 2.3.1.51 | HMPREF9974_RS03410 or EQW00_RS05675 | -
CDP-diacylglycerol synthetase (n-C18:1) | CTP + proton + 1,2-dioctadec-11-enoyl-sn-glycerol 3-phosphate => CDP-1,2-dioctadec-11-enoylglycerol + Diphosphate | cytosol | 2.7.7.41 | EQW00_RS07940 or HMPREF9974_RS07565 | -
Phosphatidylglycerol synthase (n-C18:1) | CDP-1,2-dioctadec-11-enoylglycerol + Glycerol 3-phosphate => CMP + proton + Phosphatidylglycerophosphate (dioctadec-11-enoyl, n-C18:1) | cytosol | 2.7.8.5 | HMPREF9974_RS07675 or pgsA | -
Lysophospholipase L1 (2-acylglycerophosphotidate, n-C18:1) | 1-octadec-11-enoyl-sn-glycerol 3-phosphate + Water => Glycerol 3-phosphate + proton + octadecenoate (n-C18:1) | cytosol | 3.1.1.5 | HMPREF9974_RS03255 or HMPREF9974_RS07770 or EQW00_RS07735 or HMPREF9974_RS00920 or WP_002484455.1 or WP_000558975.1 | -
anteisopentadecanoyl-glycerol-3-phosphate O-acyltransferase | fa4coa,Anteiso-C15:0 CoA Anteisopentadecanoyl-CoA + Glycerol 3-phosphate + proton => 1-anteisopentadecanoyl-sn-glycerol 3-phosphate (12-methyl-tetradecanoyl, anteiso-C15) + Coenzyme A | cytosol | 2.3.1.15 | plsY or (HMPREF9974_RS08010 and HMPREF9974_RS07410) | -
anteisopentadecanoyl-1-acylglycerol-3-phosphate O-acyltransferase | 1-anteisopentadecanoyl-sn-glycerol 3-phosphate (12-methyl-tetradecanoyl, anteiso-C15) + fa4coa,Anteiso-C15:0 CoA Anteisopentadecanoyl-CoA => Coenzyme A + proton + 1,2-dianteisopentadecanoyl-sn-glycerol 3-phosphate (12-methyl-tetradecanoyl, anteiso-C15) | cytosol | 2.3.1.51 | EQW00_RS05675 or HMPREF9974_RS03410 | -
anteisopentadecanoyl-phosphatidate cytidylyltransferase | CTP + proton + 1,2-dianteisopentadecanoyl-sn-glycerol 3-phosphate (12-methyl-tetradecanoyl, anteiso-C15) => CDP-1,2-dianteisopentadecanoylglycerol (12-methyl-tetradecanoyl, anteiso-C15) + Diphosphate | cytosol | 2.7.7.41 | EQW00_RS07940 or HMPREF9974_RS07565 | -
anteisopentadecanoyl-CDPdiacylglycerolsn-glycerol-3-phosphate 3-phosphatidyltransferase | CDP-1,2-dianteisopentadecanoylglycerol (12-methyl-tetradecanoyl, anteiso-C15) + Glycerol 3-phosphate => CMP + proton + Phosphatidylglycerophosphate (12-methyl-tetradecanoyl, anteiso-C15) | cytosol | 2.7.8.5 | pgsA or HMPREF9974_RS07675 | -
anteisoheptadecanoyl-glycerol-3-phosphate O-acyltransferase | fa12coa,Anteiso-C17:0 CoA Anteisoheptadecanoyl-CoA + Glycerol 3-phosphate => 1-anteisoheptadecanoyl-sn-glycerol 3-phosphate (14-methyl-hexadecanoyl, anteiso-C17) + Coenzyme A | cytosol | 2.3.1.15 | plsY or (HMPREF9974_RS07410 and HMPREF9974_RS08010) | -
anteisoheptadecanoyl-1-acylglycerol-3-phosphate O-acyltransferase | 1-anteisoheptadecanoyl-sn-glycerol 3-phosphate (14-methyl-hexadecanoyl, anteiso-C17) + fa12coa,Anteiso-C17:0 CoA Anteisoheptadecanoyl-CoA => Coenzyme A + 1,2-dianteisoheptadecanoyl-sn-glycerol 3-phosphate (14-methyl-hexadecanoyl, anteiso-C17) | cytosol | 2.3.1.51 | HMPREF9974_RS03410 or EQW00_RS05675 | -
anteisoheptadecanoyl-phosphatidate cytidylyltransferase | CTP + proton + 1,2-dianteisoheptadecanoyl-sn-glycerol 3-phosphate (14-methyl-hexadecanoyl, anteiso-C17) => CDP-1,2-dianteisoheptadecanoylglycerol (14-methyl-hexadecanoyl, anteiso-C17) + Diphosphate | cytosol | 2.7.7.41 | HMPREF9974_RS07565 or EQW00_RS07940 | -
anteisoheptadecanoyl-CDPdiacylglycerolsn-glycerol-3-phosphate 3-phosphatidyltransferase | CDP-1,2-dianteisoheptadecanoylglycerol (14-methyl-hexadecanoyl, anteiso-C17) + Glycerol 3-phosphate => CMP + proton + Phosphatidylglycerophosphate (14-methyl-hexadecanoyl, anteiso-C17) | cytosol | 2.7.8.5 | pgsA or HMPREF9974_RS07675 | -
anteisoheptadecanoyl-Phosphatidylglycerophosphate phosphohydrolase | Water + Phosphatidylglycerophosphate (14-methyl-hexadecanoyl, anteiso-C17) => Phosphatidylglycerol (14-methyl-hexadecanoyl, anteiso-C17) + hydrogenphosphate | cytosol | 3.1.3.27 | - | -
anteisoheptadecanoyl-CDPdiacylglycerol-serine O-phosphatidyltransferase | CDP-1,2-dianteisoheptadecanoylglycerol (14-methyl-hexadecanoyl, anteiso-C17) + L-serine => CMP + proton + Phosphatidylserine (14-methyl-hexadecanoyl, anteiso-C17) | cytosol | 2.7.8.8 | - | -
anteisoheptadecanoyl-phosphatidylserine decarboxylase | proton + Phosphatidylserine (14-methyl-hexadecanoyl, anteiso-C17) => Carbon dioxide + Phosphatidylethanolamine (14-methyl-hexadecanoyl, anteiso-C17) | cytosol | 4.1.1.65 | - | -
anteisoheptadecanoyl-phosphatidic acid phosphatase | Water + 1,2-dianteisoheptadecanoyl-sn-glycerol 3-phosphate (14-methyl-hexadecanoyl, anteiso-C17) => 1,2-Dianteisoheptadecanoyl-sn-glycerol + hydrogenphosphate | cytosol | 3.1.3.4 | - | -
anteisoheptadecanoyl-UDP-glucosyltransferase (monoglucosyl) | 1,2-Dianteisoheptadecanoyl-sn-glycerol + UDPglucose <=> proton + Monoglucosyl-1,2 dianteisoheptadecanoylglycerol + UDP | cytosol | - | HMPREF9974_RS10965 | -
anteisoheptadecanoyl-UDP-glucosyltransferase (diglucosyl) | Monoglucosyl-1,2 dianteisoheptadecanoylglycerol + UDPglucose <=> Diglucosyl-1,2 dianteisoheptadecanoylglycerol + proton + UDP | cytosol | - | HMPREF9974_RS10965 | -
anteisoheptadecanoyl-Diacylglycerol kinase | 1,2-Dianteisoheptadecanoyl-sn-glycerol + ATP => ADP + proton + 1,2-dianteisoheptadecanoyl-sn-glycerol 3-phosphate (14-methyl-hexadecanoyl, anteiso-C17) | cytosol | 2.7.1.107 | HMPREF9974_RS08685 or EQW00_RS06400 or WP_001830377.1 | -
isotetradecanoyl-glycerol-3-phosphate O-acyltransferase | Glycerol 3-phosphate + proton + fa1coa,Iso-C14:0 CoA Isotetradecanoyl-CoA => 1-isotetradecanoyl-sn-glycerol 3-phosphate (12-methyl-tridecanoyl, iso-C14) + Coenzyme A | cytosol | 2.3.1.15 | plsY or (HMPREF9974_RS08010 and HMPREF9974_RS07410) | -
isotetradecanoyl-1-acylglycerol-3-phosphate O-acyltransferase | 1-isotetradecanoyl-sn-glycerol 3-phosphate (12-methyl-tridecanoyl, iso-C14) + fa1coa,Iso-C14:0 CoA Isotetradecanoyl-CoA => Coenzyme A + proton + 1,2-diisotetradecanoyl-sn-glycerol 3-phosphate (12-methyl-tridecanoyl, iso-C14) | cytosol | 2.3.1.51 | EQW00_RS05675 or HMPREF9974_RS03410 | -
isotetradecanoyl-phosphatidate cytidylyltransferase | CTP + proton + 1,2-diisotetradecanoyl-sn-glycerol 3-phosphate (12-methyl-tridecanoyl, iso-C14) => CDP-1,2-diisotetradecanoylglycerol (12-methyl-tridecanoyl, iso-C14) + Diphosphate | cytosol | 2.7.7.41 | EQW00_RS07940 or HMPREF9974_RS07565 | -
isotetradecanoyl-CDPdiacylglycerolsn-glycerol-3-phosphate 3-phosphatidyltransferase | CDP-1,2-diisotetradecanoylglycerol (12-methyl-tridecanoyl, iso-C14) + Glycerol 3-phosphate => CMP + proton + Phosphatidylglycerophosphate (12-methyltridecanoyl, iso-C14) | cytosol | 2.7.8.5 | HMPREF9974_RS07675 or pgsA | -
isopentadecanoyl-glycerol-3-phosphate O-acyltransferase | Glycerol 3-phosphate + proton + fa3coa,Iso-C15:0 CoA Isopentadecanoyl-CoA => 1-isopentadecanoyl-sn-glycerol 3-phosphate (13-methyl-tetradecanoyl, iso-C15) + Coenzyme A | cytosol | 2.3.1.15 | plsY or (HMPREF9974_RS07410 and HMPREF9974_RS08010) | -
isopentadecanoyl-1-acylglycerol-3-phosphate O-acyltransferase | 1-isopentadecanoyl-sn-glycerol 3-phosphate (13-methyl-tetradecanoyl, iso-C15) + fa3coa,Iso-C15:0 CoA Isopentadecanoyl-CoA => Coenzyme A + proton + 1,2-diisopentadecanoyl-sn-glycerol 3-phosphate (13-methyl-tetradecanoyl, iso-C15) | cytosol | 2.3.1.51 | EQW00_RS05675 or HMPREF9974_RS03410 | -
isopentadecanoyl-phosphatidate cytidylyltransferase | CTP + proton + 1,2-diisopentadecanoyl-sn-glycerol 3-phosphate (13-methyl-tetradecanoyl, iso-C15) => CDP-1,2-diisopentadecanoylglycerol (13-methyl-tetradecanoyl, iso-C15) + Diphosphate | cytosol | 2.7.7.41 | HMPREF9974_RS07565 or EQW00_RS07940 | -
isopentadecanoyl-CDPdiacylglycerolsn-glycerol-3-phosphate 3-phosphatidyltransferase | CDP-1,2-diisopentadecanoylglycerol (13-methyl-tetradecanoyl, iso-C15) + Glycerol 3-phosphate => CMP + proton + Phosphatidylglycerophosphate (13-methyltetradecanoyl, iso-C15) | cytosol | 2.7.8.5 | HMPREF9974_RS07675 or pgsA | -
isohexadecanoyl-glycerol-3-phosphate O-acyltransferase | Glycerol 3-phosphate + proton + fa6coa,Iso-C16:0 CoA Isohexadecanoyl-CoA => 1-isohexadecanoyl-sn-glycerol 3-phosphate (14-methyl-pentadecanoyl, iso-C16) + Coenzyme A | cytosol | 2.3.1.15 | plsY or (HMPREF9974_RS08010 and HMPREF9974_RS07410) | -
isohexadecanoyl-1-acylglycerol-3-phosphate O-acyltransferase | 1-isohexadecanoyl-sn-glycerol 3-phosphate (14-methyl-pentadecanoyl, iso-C16) + fa6coa,Iso-C16:0 CoA Isohexadecanoyl-CoA => Coenzyme A + proton + 1,2-diisohexadecanoyl-sn-glycerol 3-phosphate (14-methyl-pentadecanoyl, iso-C16) | cytosol | 2.3.1.51 | EQW00_RS05675 or HMPREF9974_RS03410 | -
isohexadecanoyl-phosphatidate cytidylyltransferase | CTP + proton + 1,2-diisohexadecanoyl-sn-glycerol 3-phosphate (14-methyl-pentadecanoyl, iso-C16) => CDP-1,2-diisohexadecanoylglycerol (14-methyl-pentadecanoyl, iso-C16) + Diphosphate | cytosol | 2.7.7.41 | EQW00_RS07940 or HMPREF9974_RS07565 | -